iJN1462 (nk17111025-hub/ATCC23270-GEM): Anaplerotic Reactions
Organism: Pseudomonas putida KT2440
7 reactions and 8 genes.
The model file names no subsystems; reactions are grouped by the subsystem or pathway that their identifiers have in BiGG, VMH, KEGG or MetaCyc, so a group may be only a fragment of its pathway.

1. Isocitrate lyase, EC 4.1.3.1
   Isocitrate => Glyoxylate + Succinate  (cytosol)
   Genes: aceA [PP_4116]

2. malate synthase, EC 2.3.3.9
   Acetyl_CoA + Glyoxylate + H2O => Coenzyme_A + H + L_Malate  (cytosol)
   Genes: glcB [PP_0356]
   MetaNetX MNXR101348

3. malic enzyme NADP, EC 1.1.1.40
   L_Malate + Nicotinamide adenine dinucleotide phosphate => CO2 + Nicotinamide adenine dinucleotide phosphate reduced + Pyruvate  (cytosol)
   Genes: maeB [PP_5085]

4. inorganic diphosphatase, EC 3.6.1.1
   H2O + Diphosphate => H + 2 Phosphate  (cytosol)
   Genes: ppa [PP_0538] or surE [PP_1620] or ppx [PP_5216]
   MetaNetX MNXR95395

5. inorganic triphosphatase, EC 3.6.1.25
   H2O + Inorganic_triphosphate => H + Phosphate + Diphosphate  (cytosol)
   Genes: ppx [PP_5216]

6. phosphoenolpyruvate carboxylase, EC 4.1.1.31
   CO2 + H2O + Phosphoenolpyruvate => H + Oxaloacetate + Phosphate  (cytosol)
   Genes: ppc [PP_1505]
   MetaNetX MNXR99645

7. phosphoenolpyruvate carboxykinase, EC 4.1.1.49
   ATP + Oxaloacetate => ADP + CO2 + Phosphoenolpyruvate  (cytosol)
   Genes: PP_0253